Brevundimonas-naejangsanensis (paromita98/RECONSTRUCTION-OF-GENOME-SCALE-METABOLIC-MODEL): hydrogen to fumarate electron transfer
Organism: Brevundimonas naejangsanensis
6 reactions and 2 genes.

1. fumarate reductase, EC 1.3.5.1
   Fumarate + Menaquinol 8 -> Succinate + Menaquinone 8  (cytosol)
   Genes: NZ_CP032707_1_1048749_1050530 or NZ_CP032707_1_1050633_1051313

2. fumarate reductase complex (i.e. FRD, involved in anaerobic respiration, repressed in aerobic respiration), EC 1.3.5.1
   Succinate + Ubiquinone-8 -> Fumarate + Ubiquinol-8  (cytosol)
   Genes: NZ_CP032707_1_1048749_1050530 or NZ_CP032707_1_1050633_1051313

3. fumarate reductase, EC 1.3.5.1
   Fumarate + 2-Demethylmenaquinol 8 -> Succinate + 2-Demethylmenaquinone 8  (cytosol)
   Genes: NZ_CP032707_1_1048749_1050530 or NZ_CP032707_1_1050633_1051313

4. Succinic dehydrogenase, EC 1.3.5.1
   Succinate + Ubiquinone-6 -> Fumarate + Ubiquinol-6  (cytosol)
   Genes: NZ_CP032707_1_1048749_1050530 or NZ_CP032707_1_1050633_1051313

5. succinate dehydrogenase (menaquinol 7:0 proton), EC 1.3.5.1
   Fumarate [cytosol] + mql7 [extracellular space] <-> Succinate [cytosol] + Menaquinone 7 [extracellular space]
   Genes: NZ_CP032707_1_1048749_1050530 or NZ_CP032707_1_1050633_1051313

6. succinate dehydrogenase (methylmenaquinol 7: 0proton), EC 1.3.5.1
   Fumarate [cytosol] + methymenaquinol 7 [extracellular space] -> Succinate [cytosol] + methylmenaquinone 7 [extracellular space]
   Genes: NZ_CP032707_1_1048749_1050530 or NZ_CP032707_1_1050633_1051313